Staphylococcus_warneri (ChildrenGutMicrobialGEMs): One carbon pool by folate
Organism: Staphylococcus warneri
8 reactions.

1. 5-methyltetrahydrofolate:NADP+ oxidoreductase (rxn00910), EC 1.5.1.20
   NADP + 5-Methyltetrahydrofolate ⇌ H+ + NADPH + 5-10-Methylenetetrahydrofolate  (cytosol)

2. 5-methyltetrahydrofolate:NAD+ oxidoreductase (rxn04954), EC 1.5.1.20
   NAD + 5-Methyltetrahydrofolate ⇌ H+ + NADH + 5-10-Methylenetetrahydrofolate  (cytosol)

3. 5,10-methylenetetrahydrofolate:NADP+ oxidoreductase (rxn00907), EC 1.5.1.5
   NADP + 5-10-Methylenetetrahydrofolate ⇌ NADPH + 5-10-Methenyltetrahydrofolate  (cytosol)

4. 5,10-Methenyltetrahydrofolate 5-hydrolase(decyclizing) (rxn01211), EC 3.5.4.9
   H2O + 5-10-Methenyltetrahydrofolate ⇌ H+ + 10-Formyltetrahydrofolate  (cytosol)

5. Formate:tetrahydrofolate ligase (ADP-forming) (rxn00690), EC 3.5.4.9
   ATP + Formate + Tetrahydrofolate ⇌ ADP + Phosphate + 10-Formyltetrahydrofolate  (cytosol)

6. 5-Formyltetrahydrofolate cyclo-ligase (ADP-forming) (rxn01653), EC 6.3.3.2
   ATP + 5-Formyltetrahydrofolate → ADP + Phosphate + 5-10-Methenyltetrahydrofolate  (cytosol)

7. 5,6,7,8-Tetrahydrofolate:NADP+ oxidoreductase (rxn00686), EC 1.5.1.3
   NADP + Tetrahydrofolate ⇌ H+ + NADPH + Dihydrofolate  (cytosol)

8. Dihydrofolate:NADP+ oxidoreductase (rxn01602), EC 1.5.1.3
   NADP + Dihydrofolate ⇌ H+ + NADPH + Folate  (cytosol)